Pathway: Selenocompound metabolism - Clostridium sp. BNL1100
KEGG pathway clb00450
Organism: Clostridium sp. BNL1100 (Prokaryotes > Bacteria > Clostridia > Clostridium)
The steps and any description are KEGG's general ones. This genome's genes are matched to them by orthology.
Class: Metabolism > Metabolism of other amino acids

Reactions
* L-Selenocysteine => L-Alanine + Hydrogen selenide. L-Selenocysteine + Reduced acceptor <=> Hydrogen selenide + L-Alanine + Acceptor (R03599, EC 4.4.1.16). Catalysed by cysteine desulfurase / selenocysteine lyase: Clo1100_2214.
* Selenate => Adenylyl selenate. ATP + Selenate <=> Diphosphate + Adenylyl selenate (R04929, EC 2.7.7.4). Catalysed by bifunctional enzyme CysN/CysC: Clo1100_1949; sulfate adenylyltransferase subunit 2: Clo1100_1950.
* L-Selenocystathionine => Selenohomocysteine. L-Selenocystathionine + H2O <=> Selenohomocysteine + Ammonia + Pyruvate (R04941, EC 4.4.1.13). Catalysed by cysteine-S-conjugate beta-lyase: Clo1100_1799; cysteine-S-conjugate beta-lyase: Clo1100_3839.
* Selenohomocysteine => L-Selenomethionine. Selenohomocysteine + 5-Methyltetrahydropteroyltri-L-glutamate <=> L-Selenomethionine + Tetrahydropteroyltri-L-glutamate (R09365, EC 2.1.1.13). Catalysed by methionine synthase / methylenetetrahydrofolate reductase (NADH): Clo1100_0738.
* L-Selenomethionine => Selenomethionyl-tRNA(Met). ATP + L-Selenomethionine + tRNA(Met) <=> AMP + Diphosphate + Selenomethionyl-tRNA(Met) (R04773, EC 6.1.1.10). Catalysed by methionyl-tRNA synthetase: Clo1100_0216, Clo1100_2997.
* Selenite => Hydrogen selenide. Hydrogen selenide + 3 NADP+ + 3 H2O <=> Selenite + 3 NADPH + 5 H+ (R03596, EC 1.8.1.9). Catalysed by thioredoxin reductase (NADPH): Clo1100_0388, Clo1100_1947, Clo1100_2103.
* Methylselenic acid => Methaneselenol. 2 NADPH + 2 H+ + Methylselenic acid <=> 2 NADP+ + 2 H2O + Methaneselenol (R09372, EC 1.8.1.9). Catalysed by thioredoxin reductase (NADPH): Clo1100_0388, Clo1100_1947, Clo1100_2103.
